AGORA2 Enterococcus faecium UAA723: NAD metabolism
Organism: Enterococcus faecium UAA723
10 reactions and 8 genes.

1. NAD Kinase, EC 2.7.1.23
   ATP + NAD+ → ADP + H+ + NADP+  (cytosol)
   Genes: SKG_RS07015

2. NAD kinase (dTTP), EC 2.7.1.23
   dTTP + NAD+ → dTDP + H+ + NADP+  (cytosol)
   Genes: SKG_RS07015

3. NADH peroxidase
   Hydrogen peroxide + H+ + NADH → 2 H2O + NAD+  (cytosol)
   Genes: SKG_RS05400

4. Purine-Nucleoside Phosphorylase, EC 2.4.2.-, 2.4.2.1
   phosphate + N-Ribosylnicotinamide ⇌ H+ + Nicotinamide + alpha-D-Ribose 1-phosphate  (cytosol)
   Genes: SKG_RS03840 or SKG_RS03835

5. nicotinamidase, EC 3.5.1.19
   H2O + Nicotinamide → Nicotinate + Ammonium  (cytosol)
   Genes: SKG_RS08710

6. NAPRTase, EC 2.4.2.11
   H+ + Nicotinate + 5-Phospho-alpha-D-ribose 1-diphosphate → Nicotinate D-ribonucleotide + Diphosphate  (cytosol)
   Genes: SKG_RS07380

7. Nicotinate-Nucleotide Adenylyltransferase, EC 2.7.7.1, 2.7.7.18
   ATP + H+ + Nicotinate D-ribonucleotide → Deamino-NAD+ + Diphosphate  (cytosol)
   Genes: 1157461.3.1585_4.peg

8. NAD synthase (nh3), EC 6.3.1.5, 6.3.5.1
   ATP + Deamino-NAD+ + Ammonium → AMP + H+ + NAD+ + Diphosphate  (cytosol)
   Genes: 1157461.3.630.peg

9. Nicotinate-nucleotide dimethylbenzimidazole phosphoribosyltransferase, EC 2.4.2.21
   5,6-Dimethylbenzimidazole + Nicotinate D-ribonucleotide → N1-(5-Phospho-alpha-D-ribosyl)-5,6-dimethylbenzimidazole + H+ + Nicotinate  (cytosol)

10. nucleotide phosphatase, EC 2.4.2.1
   H+ + Nicotinate + alpha-D-Ribose 1-phosphate ⇌ Nicotinate D-ribonucleoside + phosphate  (cytosol)
   Genes: SKG_RS03835 or SKG_RS03840